# Porphyrin metabolism - Acidovorax sp. FHTAMBA
KEGG pathway acix00860
Organism: Acidovorax sp. FHTAMBA (Prokaryotes > Bacteria > Betaproteobacteria > Acidovorax)
Genes are placed on KEGG's reference pathway by orthology. The organism may not use every step.
Only part of this genome's gene assignments is listed here.
Class: Metabolism > Metabolism of cofactors and vitamins

[Reactions]
Cobalt-sirohydrochlorin => Cobalt-factor III. Cobalt-sirohydrochlorin + S-Adenosyl-L-methionine <=> Cobalt-factor III + S-Adenosyl-L-homocysteine (R05808, EC 2.1.1.151). Catalysed by precorrin-2/cobalt-factor-2 C20-methyltransferase: cobI (AAFF19_21250).
Precorrin 2 => Precorrin 3A. S-Adenosyl-L-methionine + Precorrin 2 <=> S-Adenosyl-L-homocysteine + Precorrin 3A + H+ (R03948, EC 2.1.1.130). Catalysed by precorrin-2/cobalt-factor-2 C20-methyltransferase: cobI.
L-Glutamate => L-Glutamyl-tRNA(Glu). tRNA(Glu) + L-Glutamate + ATP <=> L-Glutamyl-tRNA(Glu) + Diphosphate + AMP (R05578, EC 6.1.1.17). Catalysed by glutamyl-tRNA synthetase: gltX (AAFF19_14970).
L-Glutamyl-tRNA(Glu) => (S)-4-Amino-5-oxopentanoate. L-Glutamyl-tRNA(Glu) + NADPH + H+ <=> (S)-4-Amino-5-oxopentanoate + tRNA(Glu) + NADP+ (R04109, EC 1.2.1.70). Catalysed by glutamyl-tRNA reductase: hemA (AAFF19_06055).
5-Aminolevulinate => Porphobilinogen. 2 5-Aminolevulinate <=> Porphobilinogen + 2 H2O (R00036, EC 4.2.1.24). Catalysed by porphobilinogen synthase: hemB (AAFF19_02920).
Uroporphyrinogen III => Coproporphyrinogen III. Uroporphyrinogen III <=> Coproporphyrinogen III + 4 CO2 (R03197, EC 4.1.1.37). Catalysed by uroporphyrinogen decarboxylase: hemE (AAFF19_20830).
Cob(II)yrinate a,c diamide => Adenosyl cobyrinate a,c diamide. 2 ATP + 2 Cob(II)yrinate a,c diamide + [Reduced NADPH---hemoprotein reductase] <=> 2 Triphosphate + 2 Adenosyl cobyrinate a,c diamide + [Oxidized NADPH---hemoprotein reductase] (R12184, EC 2.5.1.17). Catalysed by cob(I)alamin adenosyltransferase: cobO (AAFF19_10170).
Cob(I)yrinate a,c diamide => Adenosyl cobyrinate a,c diamide. Cob(I)yrinate a,c diamide + ATP <=> Adenosyl cobyrinate a,c diamide + Triphosphate (R05220, EC 2.5.1.17). Catalysed by cob(I)alamin adenosyltransferase: cobO.
Uroporphyrinogen I => Coproporphyrinogen I. Uroporphyrinogen I <=> Coproporphyrinogen I + 4 CO2 (R04972, EC 4.1.1.37). Catalysed by uroporphyrinogen decarboxylase: hemE.
Fe2+ => Fe3+. Oxygen + 4 Fe2+ + 4 H+ <=> 4 Fe3+ + 2 H2O (R00078, EC 1.16.3.1). Catalysed by bacterioferritin: bfr (AAFF19_16115).
Cob(I)alamin => Cobamide coenzyme. ATP + Cob(I)alamin <=> Triphosphate + Cobamide coenzyme (R01492, EC 2.5.1.17). Catalysed by cob(I)alamin adenosyltransferase: cobO.
Cobinamide => Adenosyl cobinamide. ATP + Cobinamide <=> Triphosphate + Adenosyl cobinamide (R07268, EC 2.5.1.17). Catalysed by cob(I)alamin adenosyltransferase: cobO.
